Lactobacillus paracasei strain L9 (Tjmoutinho/Lactobacillus): Streptomycin biosynthesis
Organism: Lacticaseibacillus paracasei
8 reactions and 8 genes.
The model file names no subsystems; reactions are grouped by the subsystem or pathway that their identifiers have in BiGG, VMH, KEGG or MetaCyc, so a group may be only a fragment of its pathway.

1. dTTP:alpha-D-glucose-1-phosphate thymidylyltransferase (rxn01675_c), EC 2.7.7.24
   Glucose-1-phosphate + TTP ⇌ PPi + dTDPglucose  (cytosol)
   Genes: 1597_._20_._peg_._2203

2. dTDPglucose 4,6-hydro-lyase (rxn01997_c), EC 4.2.1.46
   dTDPglucose → H2O + dTDP-4-oxo-6-deoxy-D-glucose  (cytosol)
   Genes: 1597_._20_._peg_._2201

3. dTDP-4-dehydro-6-deoxy-D-glucose 3,5-epimerase (rxn02000_c), EC 5.1.3.13
   dTDP-4-oxo-6-deoxy-D-glucose ⇌ dTDP-4-oxo-L-rhamnose  (cytosol)
   Genes: 1597_._20_._peg_._2202

4. dTDP-6-deoxy-L-mannose:NADP+ 4-oxidoreductase (rxn02003_c), EC 1.1.1.133
   NADP + dTDP-rhamnose ⇌ NADPH + H+ + dTDP-4-oxo-L-rhamnose  (cytosol)
   Genes: 1597_._20_._peg_._2200 or 1597_._20_._peg_._2200

5. 1D-myo-Inositol 3-phosphate phosphohydrolase (rxn00883_c), EC 3.1.3.25
   H2O + Inositol 3-phosphate → Phosphate + L-Inositol  (cytosol)
   Genes: 1597_._20_._peg_._1505

6. myo-Inositol:NAD+ 2-oxidoreductase (rxn00879_c), EC 1.1.1.18
   NAD + L-Inositol ⇌ NADH + H+ + 2-Inosose  (cytosol)
   Genes: 1597_._20_._peg_._250

7. ATP:streptomycin 6-phosphotransferase (rxn01593_c), EC 2.7.1.72
   ATP + Streptomycin ⇌ ADP + Streptomycin 6-phosphate  (cytosol)
   Genes: 1597_._20_._peg_._1394

8. ATP:D-glucose 6-phosphotransferase (rxn00216_c), EC 2.7.1.1, 2.7.1.2
   ATP + D-Glucose ⇌ ADP + H+ + D-glucose-6-phosphate  (cytosol)
   Genes: 1597_._20_._peg_._1862

Genes: 1597_._20_._peg_._2202, 1597_._20_._peg_._2201, 1597_._20_._peg_._250, 1597_._20_._peg_._2203, 1597_._20_._peg_._1505, 1597_._20_._peg_._1394, 1597_._20_._peg_._1862, 1597_._20_._peg_._2200